Phenylalanine, tyrosine and tryptophan biosynthesis - Helicobacter pylori oki673
KEGG pathway hpyg00400
Organism: Helicobacter pylori oki673 (Prokaryotes > Bacteria > Campylobacterota > Helicobacter)
Projected from a reference pathway through KEGG orthologs, so not all of it need apply to this organism.
Only part of this genome's gene assignments is listed here.
Class: Metabolism > Amino acid metabolism

[Shikimate pathway, phosphoenolpyruvate + erythrose-4P => chorismate (module M00022, complete in this genome)]
(1) Phosphoenolpyruvate + D-Erythrose 4-phosphate => 2-Dehydro-3-deoxy-D-arabino-heptonate 7-phosphate. Phosphoenolpyruvate + D-Erythrose 4-phosphate + H2O <=> 2-Dehydro-3-deoxy-D-arabino-heptonate 7-phosphate + Orthophosphate (R01826, EC 2.5.1.54). Catalysed by 3-deoxy-7-phosphoheptulonate synthase: HPOKI673_00740.
(2) 2-Dehydro-3-deoxy-D-arabino-heptonate 7-phosphate => 3-Dehydroquinate. 2-Dehydro-3-deoxy-D-arabino-heptonate 7-phosphate <=> 3-Dehydroquinate + Orthophosphate (R03083, EC 4.2.3.4). Catalysed by 3-dehydroquinate synthase: HPOKI673_01530.
(3) 3-Dehydroquinate <=> 3-Dehydroshikimate. 3-Dehydroquinate <=> 3-Dehydroshikimate + H2O (R03084, EC 4.2.1.10). Catalysed by 3-dehydroquinate dehydratase II: HPOKI673_02145.
(4) 3-Dehydroshikimate <=> Shikimate. Shikimate + NADP+ <=> 3-Dehydroshikimate + NADPH + H+ (R02413, EC 1.1.1.25). Catalysed by shikimate dehydrogenase: HPOKI673_06285.
(5) Shikimate => Shikimate 3-phosphate. ATP + Shikimate <=> ADP + Shikimate 3-phosphate (R02412, EC 2.7.1.71). Catalysed by shikimate kinase: HPOKI673_00865.
(6) Shikimate 3-phosphate <=> 5-O-(1-Carboxyvinyl)-3-phosphoshikimate. Phosphoenolpyruvate + Shikimate 3-phosphate <=> Orthophosphate + 5-O-(1-Carboxyvinyl)-3-phosphoshikimate (R03460, EC 2.5.1.19). Catalysed by 3-phosphoshikimate 1-carboxyvinyltransferase: HPOKI673_05215.
(7) 5-O-(1-Carboxyvinyl)-3-phosphoshikimate => Chorismate. 5-O-(1-Carboxyvinyl)-3-phosphoshikimate <=> Chorismate + Orthophosphate (R01714, EC 4.2.3.5). Catalysed by chorismate synthase: HPOKI673_03370.

[Tryptophan biosynthesis, chorismate => tryptophan (module M00023, complete in this genome)]
(1) Chorismate => Anthranilate. Chorismate + Ammonia <=> Anthranilate + Pyruvate + H2O (R00985, EC 4.1.3.27). Catalysed by anthranilate synthase component I: HPOKI673_06450; anthranilate synthase component II: HPOKI673_06445. Alternatively: Chorismate + L-Glutamine <=> Anthranilate + Pyruvate + L-Glutamate (R00986, EC 4.1.3.27). Catalysed by anthranilate synthase component I: HPOKI673_06450; anthranilate synthase component II: HPOKI673_06445.
(2) Anthranilate <=> N-(5-Phospho-D-ribosyl)anthranilate. N-(5-Phospho-D-ribosyl)anthranilate + Diphosphate <=> Anthranilate + 5-Phospho-alpha-D-ribose 1-diphosphate (R01073, EC 2.4.2.18). Catalysed by anthranilate phosphoribosyltransferase: HPOKI673_06440.
(3) N-(5-Phospho-D-ribosyl)anthranilate <=> 1-(2-Carboxyphenylamino)-1-deoxy-D-ribulose 5-phosphate (R03509, EC 5.3.1.24). Catalysed by indole-3-glycerol phosphate synthase / phosphoribosylanthranilate isomerase: HPOKI673_06435.
(4) 1-(2-Carboxyphenylamino)-1-deoxy-D-ribulose 5-phosphate <=> Indoleglycerol phosphate. 1-(2-Carboxyphenylamino)-1-deoxy-D-ribulose 5-phosphate <=> Indoleglycerol phosphate + CO2 + H2O (R03508, EC 4.1.1.48). Catalysed by indole-3-glycerol phosphate synthase: HPOKI673_01495; indole-3-glycerol phosphate synthase / phosphoribosylanthranilate isomerase: HPOKI673_06435.
(5) Indoleglycerol phosphate <=> L-Tryptophan. L-Serine + Indoleglycerol phosphate <=> L-Tryptophan + D-Glyceraldehyde 3-phosphate + H2O (R02722, EC 4.2.1.20). Catalysed by tryptophan synthase alpha chain: HPOKI673_06425; tryptophan synthase beta chain: HPOKI673_06430.

[Tyrosine biosynthesis, chorismate => HPP => tyrosine (module M00025, partly present)]
(1) Chorismate <=> Prephenate (R01715, EC 5.4.99.5). Catalysed by chorismate mutase: HPOKI673_01570.
(2) Prephenate <=> 3-(4-Hydroxyphenyl)pyruvate. Prephenate + NAD+ <=> 3-(4-Hydroxyphenyl)pyruvate + CO2 + NADH + H+ (R01728, EC 1.3.1.12). Catalysed by prephenate dehydrogenase: HPOKI673_06950.
(3) 3-(4-Hydroxyphenyl)pyruvate <=> L-Tyrosine. L-Tyrosine + 2-Oxoglutarate <=> 3-(4-Hydroxyphenyl)pyruvate + L-Glutamate (R00734, EC 2.6.1.1). Catalysed by aspartate aminotransferase: HPOKI673_03410.

[Further reactions]
Phenylpyruvate <=> L-Phenylalanine. L-Phenylalanine + 2-Oxoglutarate <=> Phenylpyruvate + L-Glutamate (R00694, EC 2.6.1.1). Catalysed by aspartate aminotransferase: HPOKI673_03410.
Indoleglycerol phosphate <=> Indole. Indoleglycerol phosphate <=> Indole + D-Glyceraldehyde 3-phosphate (R02340, EC 4.2.1.20). Catalysed by tryptophan synthase alpha chain: HPOKI673_06425; tryptophan synthase beta chain: HPOKI673_06430.
Indole => L-Tryptophan. L-Serine + Indole <=> L-Tryptophan + H2O (R00674, EC 4.2.1.20). Catalysed by tryptophan synthase alpha chain: HPOKI673_06425; tryptophan synthase beta chain: HPOKI673_06430.

[Modules complete in this genome]
Shikimate pathway, phosphoenolpyruvate + erythrose-4P => chorismate (M00022)
Tryptophan biosynthesis, chorismate => tryptophan (M00023)
